# Cardiolipin Biosynthesis CL(18:2(9Z,12Z)/20:5(5Z,8Z,11Z,14Z,17Z)/22:6(4Z,7Z,10Z,13Z,16Z,19Z)/20:2(11Z,14Z)) (PW302229)

Organism: Mus musculus
Category: Metabolic
Propagated by homology from PW220181

## Summary
Cardiolipin (CL) is an important component of the inner mitochondrial membrane where it constitutes about 20% of the total lipid composition. It is essential for the optimal function of numerous enzymes that are involved in mitochondrial energy metabolism (Wikipedia). Cardiolipin biosynthesis occurs mainly in the mitochondria, but there also exists an alternative synthesis route for CDP-diacylglycerol that takes place in the endoplasmic reticulum. This second route may supplement this pathway. All membrane-localized enzymes are coloured dark green in the image. First, dihydroxyacetone phosphate (or glycerone phosphate) from glycolysis is used by the cytosolic enzyme glycerol-3-phosphate dehydrogenase [NAD(+)] to synthesize sn-glycerol 3-phosphate. Second, the mitochondrial outer membrane enzyme glycerol-3-phosphate acyltransferase esterifies an acyl-group to the sn-1 position of sn-glycerol 3-phosphate to form 1-acyl-sn-glycerol 3-phosphate (lysophosphatidic acid or LPA). Third, the enzyme 1-acyl-sn-glycerol-3-phosphate acyltransferase converts LPA into phosphatidic acid (PA or 1,2-diacyl-sn-glycerol 3-phosphate) by esterifying an acyl-group to the sn-2 position of the glycerol backbone. PA is then transferred to the inner mitochondrial membrane to continue cardiolipin synthesis. Fourth, magnesium-dependent phosphatidate cytidylyltransferase catalyzes the conversion of PA into CDP-diacylglycerol. Fifth, CDP-diacylglycerol--glycerol-3-phosphate 3-phosphatidyltransferase synthesizes phosphatidylglycerophosphate (PGP). Sixth, phosphatidylglycerophosphatase and protein-tyrosine phosphatase dephosphorylates PGP to form phosphatidylglycerol (PG). Last, cardiolipin synthase catalyzes the synthesis of cardiolipin by transferring a phosphatidyl group from a second CDP-diacylglycerol to PG. It requires a divalent metal cation cofactor.

## Reactions among these elements
1. Dihydroxyacetone phosphate + NADH => Glycerol 3-phosphate + NAD; catalyst: Glycerol-3-phosphate dehydrogenase [NAD(+)], cytoplasmic (Gpd1)
2. CDP-DG(18:2(9Z,12Z)/20:5(5Z,8Z,11Z,14Z,17Z)) + Glycerol 3-phosphate => PGP(18:2(9Z,12Z)/20:5(5Z,8Z,11Z,14Z,17Z)) + Cytidine monophosphate; catalyst: CDP-diacylglycerol--glycerol-3-phosphate 3-phosphatidyltransferase, mitochondrial
3. Linoleoyl-CoA + Glycerol 3-phosphate => Coenzyme A + LysoPA(18:2(9Z,12Z)/0:0); catalyst: Glycerol-3-phosphate acyltransferase (Gpam), glycerol-3-phosphate acyltransferase
4. LysoPA(18:2(9Z,12Z)/0:0) + Eicosapentaenoyl-CoA => Coenzyme A + PA(18:2(9Z,12Z)/20:5(5Z,8Z,11Z,14Z,17Z)); catalyst: 1-Acyl-sn-glycerol-3-phosphate acyltransferase epsilon

## Proteins
Glycerol-3-phosphate dehydrogenase [NAD(+)], cytoplasmic (Gpd1, P13707); Glycerol-3-phosphate dehydrogenase [NAD(+)], cytoplasmic (Gpd1, Q5DTS5); 1-Acyl-sn-glycerol-3-phosphate acyltransferase epsilon (Agpat5, Q9D1E8); 1-acyl-sn-glycerol-3-phosphate acyltransferase epsilon (Agpat5, Q8CGN6); Phosphatidate cytidylyltransferase 2 (Cds2, Q99L43); Phosphatidate cytidylyltransferase 2 (Cds2, Q6NSU1); CDP-diacylglycerol--glycerol-3-phosphate 3-phosphatidyltransferase, mitochondrial (Pgs1, Q8BHF7); CDP-diacylglycerol--glycerol-3-phosphate 3-phosphatidyltransferase, mitochondrial (Pgs1, Q8R4R7); Phosphatidylglycerophosphatase and protein-tyrosine phosphatase 1 (Ptpmt1, Q66GT5); Phosphatidylglycerophosphatase and protein-tyrosine phosphatase 1 (Ptpmt1, Q9D622); Glycerol-3-phosphate acyltransferase; Cardiolipin synthase

## Genes in the diagram
Gpam, Crls1

## Metabolites
CDP-DG(18:2(9Z,12Z)/20:5(5Z,8Z,11Z,14Z,17Z)); CDP-DG(22:6(4Z,7Z,10Z,13Z,16Z,19Z)/20:2(11Z,14Z)); Coenzyme A; Cytidine monophosphate; Cytidine triphosphate; Dihydroxyacetone phosphate; Eicosapentaenoyl-CoA; Glycerol 3-phosphate; Hydrogen Ion; Linoleoyl-CoA; LysoPA(18:2(9Z,12Z)/0:0); NAD; NADH; PA(18:2(9Z,12Z)/20:5(5Z,8Z,11Z,14Z,17Z)); PG(16:0/16:0); PGP(18:2(9Z,12Z)/20:5(5Z,8Z,11Z,14Z,17Z)); Phosphate; Pyrophosphate; Water